Pathway: Metabolic pathways - Streptomyces hygroscopicus subsp. jinggangensis TL01 (part 9 of 10)
KEGG pathway sho01100
Organism: Streptomyces hygroscopicus subsp. jinggangensis TL01 (Prokaryotes > Bacteria > Actinomycetota > Streptomyces)
Projected from a reference pathway through KEGG orthologs, so not all of it need apply to this organism.

[Further reactions]
Biotinyl-5'-AMP <=> Holo-[carboxylase]. Biotinyl-5'-AMP + Apo-[carboxylase] <=> AMP + Holo-[carboxylase] (R05145, EC 6.3.4.15). Catalysed by BirA family transcriptional regulator, biotin operon repressor / biotin---[acetyl-CoA-carboxylase] ligase: SHJGH_5803.
(S)-Allantoin <=> (R)(-)-Allantoin (R03925, EC 5.1.99.3). Catalysed by allantoin racemase: SHJGH_3220.
Urea <=> Urea-1-carboxylate. ATP + Urea + HCO3- <=> ADP + Orthophosphate + Urea-1-carboxylate (R00774, EC 6.3.4.6). Catalysed by urea/guanidine carboxylase: SHJGH_1081.
Urea-1-carboxylate <=> CO2. Urea-1-carboxylate + H2O <=> 2 CO2 + 2 Ammonia (R00005, EC 3.5.1.54). Catalysed by allophanate hydrolase: SHJGH_1080.
Urea <=> HCO3-. Urea + 2 H2O <=> HCO3- + 2 Ammonia (R13420, EC 3.5.1.5). Catalysed by urease subunit alpha: SHJGH_2432, SHJGH_6387; urease subunit beta: SHJGH_2433; urease subunit gamma: SHJGH_2434; urease subunit gamma/beta: SHJGH_6386.
HCO3- <=> CO2. HCO3- + H+ <=> CO2 + H2O (R10092, EC 4.2.1.1). Catalysed by carbonic anhydrase: SHJGH_1399, SHJGH_3338, SHJGH_5212, SHJGH_6877, SHJGH_8297, SHJGH_8614.
ADP-glucose <=> alpha-Maltose 1-phosphate. ADP-glucose + D-Glucose 1-phosphate <=> ADP + alpha-Maltose 1-phosphate (R11530, EC 2.4.1.342). Catalysed by alpha-maltose-1-phosphate synthase: SHJGH_7601.
alpha-Maltose 1-phosphate <=> Amylose. alpha-Maltose 1-phosphate + Amylose(n) <=> Orthophosphate + Amylose(n+2) (R09994, EC 2.4.99.16). Catalysed by starch synthase (maltosyl-transferring): SHJGH_1862, SHJGH_6281.
Starch <=> Dextrin. Starch <=> Dextrin + Maltose (R02112, EC 3.2.1.1). Catalysed by alpha-amylase: SHJGH_3482; maltose alpha-D-glucosyltransferase / alpha-amylase: SHJGH_1863, SHJGH_6280.
Maltodextrin <=> Maltose. Maltodextrin + H2O <=> Maltose (R11262, EC 3.2.1.1). Catalysed by alpha-amylase: SHJGH_3482; maltose alpha-D-glucosyltransferase / alpha-amylase: SHJGH_1863, SHJGH_6280.
Maltose <=> D-Glucose. Maltose + H2O <=> 2 D-Glucose (R00028, EC 3.2.1.20). Catalysed by alpha-glucosidase: SHJGH_2575, SHJGH_3156, SHJGH_3483, SHJGH_5064, SHJGH_7355, SHJGH_8146.
Maltose <=> alpha,alpha-Trehalose (R01557, EC 5.4.99.16). Catalysed by maltose alpha-D-glucosyltransferase / alpha-amylase: SHJGH_1863, SHJGH_6280.
Maltose <=> D-Glucose. Amylose + n D-Glucose <=> n Maltose (R05196, EC 2.4.1.25). Catalysed by 4-alpha-glucanotransferase: SHJGH_3915.
Maltose <=> alpha-Maltose 1-phosphate. ATP + Maltose <=> ADP + alpha-Maltose 1-phosphate (R09945, EC 2.7.1.175). Catalysed by maltokinase: SHJGH_1864, SHJGH_6279.
6-Pyruvoyltetrahydropterin <=> 6-Lactoyl-5,6,7,8-tetrahydropterin. 6-Lactoyl-5,6,7,8-tetrahydropterin + NADP+ <=> 6-Pyruvoyltetrahydropterin + NADPH + H+ (R04285, EC 1.1.1.184). Catalysed by carbonyl reductase 1: SHJGH_0985.
7,8-Dihydrobiopterin <=> Sepiapterin. 7,8-Dihydrobiopterin + NADP+ <=> Sepiapterin + NADPH + H+ (R02975, EC 1.1.1.184). Catalysed by carbonyl reductase 1: SHJGH_0985.
4a-Hydroxytetrahydrobiopterin <=> Dihydrobiopterin. 4a-Hydroxytetrahydrobiopterin <=> Dihydrobiopterin + H2O (R04734, EC 4.2.1.96). Catalysed by 4a-hydroxytetrahydrobiopterin dehydratase: SHJGH_7250, SHJGH_8231.
Naringenin <=> Naringenin 7-O-beta-D-glucoside. Naringenin 7-O-beta-D-glucoside + H2O <=> Naringenin + beta-D-Glucose (R13081, EC 3.2.1.21). Catalysed by beta-glucosidase: SHJGH_1661, SHJGH_6398; beta-glucosidase: SHJGH_3785, SHJGH_4062, SHJGH_4067, SHJGH_7295, SHJGH_7757.
Tyramine <=> 4-Hydroxyphenylacetaldehyde. Tyramine + H2O + Oxygen <=> 4-Hydroxyphenylacetaldehyde + Ammonia + Hydrogen peroxide (R02382, EC 1.4.3.21, 1.4.3.4). Catalysed by monoamine oxidase: SHJGH_4570; primary-amine oxidase: SHJGH_6924, SHJGH_8432.
L-2,4-Diaminobutanoate <=> 1,3-Diaminopropane. L-2,4-Diaminobutanoate <=> 1,3-Diaminopropane + CO2 (R07650, EC 4.1.1.86). Catalysed by L-2,4-diaminobutyrate decarboxylase: SHJGH_3256, SHJGH_4048.
1,3-Diaminopropane <=> 3-Aminopropanal. 1,3-Diaminopropane + Oxygen + H2O <=> 3-Aminopropanal + Ammonia + Hydrogen peroxide (R03139, EC 1.4.3.21). Catalysed by primary-amine oxidase: SHJGH_6924, SHJGH_8432.
Ectoine <=> 5-Hydroxyectoine. Ectoine + 2-Oxoglutarate + Oxygen <=> 5-Hydroxyectoine + Succinate + CO2 (R08050, EC 1.14.11.55). Catalysed by ectoine hydroxylase: SHJGH_3093, SHJGH_8431.
(S)-4-Hydroxymandelonitrile <=> Dhurrin. Dhurrin + H2O <=> (S)-4-Hydroxymandelonitrile + beta-D-Glucose (R10035, EC 3.2.1.21). Catalysed by beta-glucosidase: SHJGH_1661, SHJGH_6398; beta-glucosidase: SHJGH_3785, SHJGH_4062, SHJGH_4067, SHJGH_7295, SHJGH_7757.
N-Acylsphingosine <=> Glucosylceramide. Glucosylceramide + H2O <=> D-Glucose + N-Acylsphingosine (R01498, EC 3.2.1.45). Catalysed by glucosylceramidase: SHJGH_0519, SHJGH_6397.
Galactosylceramide <=> GM4. Galactosylceramide + N-Acetylneuraminate <=> GM4 + H2O (R04018, EC 3.2.1.18). Catalysed by sialidase-1: SHJGH_3518, SHJGH_3778, SHJGH_7270.
Reduced FMN <=> FMN. Reduced FMN + NADP+ <=> FMN + NADPH + H+ (R05706, EC 1.5.1.38). Catalysed by FMN reductase: SHJGH_0572, SHJGH_0744, SHJGH_1945, SHJGH_5396.
Reduced FMN <=> Prenylated FMNH2. Dimethylallyl phosphate + Reduced FMN <=> Prenylated FMNH2 + Orthophosphate (R11225, EC 2.5.1.129). Catalysed by flavin prenyltransferase: SHJGH_1252, SHJGH_5432.
Formaldehyde <=> Formate. Formaldehyde + NAD+ + H2O <=> Formate + NADH + H+ (R00604, EC 1.2.1.46). Catalysed by glutathione-independent formaldehyde dehydrogenase: SHJGH_2510, SHJGH_4834.
Formaldehyde <=> Formate. 2 Formaldehyde + H2O <=> Formate + Methanol (R00614, EC 1.2.98.1). Catalysed by formaldehyde dismutase / methanol dehydrogenase: SHJGH_2211.
S-(Hydroxymethyl)glutathione <=> S-Formylglutathione. S-(Hydroxymethyl)glutathione + NAD+ <=> S-Formylglutathione + NADH + H+ (R06983, EC 1.1.1.284). Catalysed by S-(hydroxymethyl)glutathione dehydrogenase / alcohol dehydrogenase: SHJGH_2918.
Methylamine <=> N-Methyl-L-glutamate. Methylamine + L-Glutamate <=> Ammonia + N-Methyl-L-glutamate (R01586, EC 2.1.1.21). Catalysed by methylamine---glutamate N-methyltransferase subunit C: SHJGH_1430.
D-Galacturonate <=> D-Galactaro-1,5-lactone. D-Galacturonate + NAD+ <=> D-Galactaro-1,5-lactone + NADH + H+ (R10841, EC 1.1.1.203). Catalysed by uronate dehydrogenase: SHJGH_3112.
Dopamine <=> 3,4-Dihydroxyphenylacetaldehyde. Dopamine + H2O + Oxygen <=> 3,4-Dihydroxyphenylacetaldehyde + Ammonia + Hydrogen peroxide (R04300, EC 1.4.3.21, 1.4.3.4). Catalysed by monoamine oxidase: SHJGH_4570; primary-amine oxidase: SHJGH_6924, SHJGH_8432.
3-Methoxytyramine <=> 3-Methoxy-4-hydroxyphenylacetaldehyde. 3-Methoxytyramine + H2O + Oxygen <=> 3-Methoxy-4-hydroxyphenylacetaldehyde + Hydrogen peroxide + Ammonia (R04890, EC 1.4.3.4). Catalysed by monoamine oxidase: SHJGH_4570.
5-Oxoproline <=> L-Glutamate. ATP + 5-Oxoproline + 2 H2O <=> ADP + Orthophosphate + L-Glutamate (R00251, EC 3.5.2.9). Catalysed by 5-oxoprolinase (ATP-hydrolysing): SHJGH_2582; 5-oxoprolinase (ATP-hydrolysing) subunit A: SHJGH_2605.
Propanoate <=> Propanoyl-CoA. ATP + Propanoate + CoA <=> AMP + Diphosphate + Propanoyl-CoA (R00925, EC 6.2.1.1). Catalysed by acetyl-CoA synthetase: SHJGH_2203, SHJGH_5211, SHJGH_7017.
Propanoate <=> Propanoyl phosphate. ATP + Propanoate <=> ADP + Propanoyl phosphate (R01353, EC 2.7.2.1). Catalysed by acetate kinase: SHJGH_6260.
D-Tagatose 6-phosphate <=> D-Tagatose 1,6-bisphosphate. D-Tagatose 6-phosphate + ATP <=> D-Tagatose 1,6-bisphosphate + ADP (R03236, EC 2.7.1.11). Catalysed by ATP-dependent phosphofructokinase / diphosphate-dependent phosphofructokinase: SHJGH_2417, SHJGH_3367, SHJGH_6262.
myo-Inositol 4-phosphate <=> myo-Inositol. myo-Inositol 4-phosphate + H2O <=> myo-Inositol + Orthophosphate (R01186, EC 3.1.3.25). Catalysed by myo-inositol-1(or 4)-monophosphatase: SHJGH_6718.
Glycerone <=> Glycerone phosphate. Phosphoenolpyruvate + Glycerone <=> Pyruvate + Glycerone phosphate (R01012, EC 2.7.1.121). Catalysed by phosphoenolpyruvate---glycerone phosphotransferase subunit DhaK: SHJGH_2034; phosphoenolpyruvate---glycerone phosphotransferase subunit DhaL: SHJGH_2035; phosphoenolpyruvate---glycerone phosphotransferase subunit DhaM: SHJGH_2036.
Agmatine <=> N-Carbamoylputrescine. Agmatine + H2O <=> N-Carbamoylputrescine + Ammonia (R01416, EC 3.5.3.12). Catalysed by agmatine deiminase: SHJGH_6388.
4-Aminobutyraldehyde <=> 4-Aminobutanoate. 4-Aminobutyraldehyde + NADP+ + H2O <=> 4-Aminobutanoate + NADPH + H+ (R01986, EC 1.2.1.3). Catalysed by aldehyde dehydrogenase (NAD+): SHJGH_0262, SHJGH_0683, SHJGH_1940, SHJGH_2919, SHJGH_5282, SHJGH_5788.
4-Aminobutyraldehyde <=> 4-Aminobutanoate. 4-Aminobutyraldehyde + NAD+ + H2O <=> 4-Aminobutanoate + NADH + H+ (R02549, EC 1.2.1.3). Catalysed by aldehyde dehydrogenase (NAD+): SHJGH_0262, SHJGH_0683, SHJGH_1940, SHJGH_2919, SHJGH_5282, SHJGH_5788.
N-Methylputrescine <=> 1-Methylpyrrolinium. N-Methylputrescine + Oxygen + H+ <=> 1-Methylpyrrolinium + Hydrogen peroxide + Ammonia (R04027, EC 1.4.3.21). Catalysed by primary-amine oxidase: SHJGH_6924, SHJGH_8432.
Putrescine <=> N-Acetylputrescine. Acetyl-CoA + Putrescine <=> CoA + N-Acetylputrescine (R01154, EC 2.3.1.57). Catalysed by diamine N-acetyltransferase: SHJGH_6180.
Putrescine <=> 4-Aminobutyraldehyde. Putrescine + 2-Oxoglutarate <=> 4-Aminobutyraldehyde + L-Glutamate (R01155, EC 2.6.1.82). Catalysed by putrescine aminotransferase: SHJGH_0147.
L-Noradrenaline <=> 3,4-Dihydroxymandelaldehyde. L-Noradrenaline + H2O + Oxygen <=> 3,4-Dihydroxymandelaldehyde + Ammonia + Hydrogen peroxide (R02532, EC 1.4.3.4). Catalysed by monoamine oxidase: SHJGH_4570.
3,4-Dihydroxymandelaldehyde <=> L-Adrenaline. L-Adrenaline + H2O + Oxygen <=> 3,4-Dihydroxymandelaldehyde + Methylamine + Hydrogen peroxide (R02919, EC 1.4.3.4). Catalysed by monoamine oxidase: SHJGH_4570.
L-Metanephrine <=> 3-Methoxy-4-hydroxyphenylglycolaldehyde. L-Metanephrine + H2O + Oxygen <=> 3-Methoxy-4-hydroxyphenylglycolaldehyde + Hydrogen peroxide + Methylamine (R04894, EC 1.4.3.4). Catalysed by monoamine oxidase: SHJGH_4570.
3,4-Dihydroxymandelaldehyde <=> 3,4-Dihydroxyphenylethyleneglycol. 3,4-Dihydroxyphenylethyleneglycol + NAD+ <=> 3,4-Dihydroxymandelaldehyde + NADH + H+ (R04880, EC 1.1.1.1). Catalysed by S-(hydroxymethyl)glutathione dehydrogenase / alcohol dehydrogenase: SHJGH_2918; acetaldehyde dehydrogenase / alcohol dehydrogenase: SHJGH_1319; alcohol dehydrogenase, propanol-preferring: SHJGH_0298, SHJGH_0604, SHJGH_1331, SHJGH_3998.
L-Normetanephrine <=> 3-Methoxy-4-hydroxyphenylglycolaldehyde. L-Normetanephrine + H2O + Oxygen <=> 3-Methoxy-4-hydroxyphenylglycolaldehyde + Ammonia + Hydrogen peroxide (R04893, EC 1.4.3.4). Catalysed by monoamine oxidase: SHJGH_4570.
Creatinine <=> Creatine. Creatinine + H2O <=> Creatine (R01884, EC 3.5.2.10). Catalysed by creatinine amidohydrolase: SHJGH_0258.
Creatinine <=> N-Methylhydantoin. Creatinine + H2O <=> N-Methylhydantoin + Ammonia (R02922, EC 3.5.4.21). Catalysed by cytosine/creatinine deaminase: SHJGH_5523.
L-Glutamate 5-semialdehyde <=> L-Glutamate. L-Glutamate 5-semialdehyde + NAD+ + H2O <=> L-Glutamate + NADH + H+ (R00245, EC 1.2.1.88). Catalysed by 1-pyrroline-5-carboxylate dehydrogenase: SHJGH_6377.
Parapyruvate <=> Pyruvate. Parapyruvate <=> 2 Pyruvate (R00008, EC 4.1.3.17). Catalysed by 4-hydroxy-4-methyl-2-oxoglutarate aldolase: SHJGH_8490.
Arabinan <=> L-Arabinose. Arabinan + H2O <=> Arabinan + L-Arabinose (R01762, EC 3.2.1.55). Catalysed by non-reducing end alpha-L-arabinofuranosidase: SHJGH_0903, SHJGH_3561.
Lactose <=> alpha-D-Glucose + D-Galactose. Lactose + H2O <=> alpha-D-Glucose + D-Galactose (R01678, EC 3.2.1.23). Catalysed by beta-galactosidase: SHJGH_1413, SHJGH_6974, SHJGH_7860, SHJGH_8209.
Raffinose <=> Sucrose. Raffinose + H2O <=> D-Galactose + Sucrose (R01103, EC 3.2.1.22). Catalysed by alpha-galactosidase: SHJGH_0881, SHJGH_2290, SHJGH_7424, SHJGH_8183, SHJGH_8187.
Raffinose <=> Melibiose. Raffinose + H2O <=> Melibiose + D-Fructose (R02410, EC 3.2.1.26). Catalysed by beta-fructofuranosidase: SHJGH_1835.
Melibiose <=> D-Glucose. Melibiose + H2O <=> D-Galactose + D-Glucose (R01101, EC 3.2.1.22). Catalysed by alpha-galactosidase: SHJGH_0881, SHJGH_2290, SHJGH_7424, SHJGH_8183, SHJGH_8187.
Stachyose <=> D-Gal alpha 1->6D-Gal alpha 1->6D-Glucose. Stachyose + H2O <=> D-Gal alpha 1->6D-Gal alpha 1->6D-Glucose + D-Fructose (R03635, EC 3.2.1.26). Catalysed by beta-fructofuranosidase: SHJGH_1835.
D-Gal alpha 1->6D-Gal alpha 1->6D-Glucose <=> D-Galactose. D-Gal alpha 1->6D-Gal alpha 1->6D-Glucose + H2O <=> D-Galactose + Melibiose (R05549, EC 3.2.1.22). Catalysed by alpha-galactosidase: SHJGH_0881, SHJGH_2290, SHJGH_7424, SHJGH_8183, SHJGH_8187.
Raffinose <=> Stachyose. Stachyose + H2O <=> Raffinose + D-Galactose (R03634, EC 3.2.1.22). Catalysed by alpha-galactosidase: SHJGH_0881, SHJGH_2290, SHJGH_7424, SHJGH_8183, SHJGH_8187.
sn-Glycerol 3-phosphate <=> Glycerol. sn-Glycerol 3-phosphate + H2O <=> Glycerol + Orthophosphate (R00841, EC 3.1.3.21). Catalysed by glycerol-1-phosphatase: SHJGH_3003.
sn-Glycerol 3-phosphate <=> Glycerone phosphate. sn-Glycerol 3-phosphate + NAD+ <=> Glycerone phosphate + NADH + H+ (R00842, EC 1.1.1.94). Catalysed by glycerol-3-phosphate dehydrogenase (NAD(P)+): SHJGH_6431.
sn-Glycerol 3-phosphate <=> Glycerone phosphate. sn-Glycerol 3-phosphate + NADP+ <=> Glycerone phosphate + NADPH + H+ (R00844, EC 1.1.1.94). Catalysed by glycerol-3-phosphate dehydrogenase (NAD(P)+): SHJGH_6431.
sn-Glycerol 3-phosphate <=> Glycerol. ATP + Glycerol <=> ADP + sn-Glycerol 3-phosphate (R00847, EC 2.7.1.30). Catalysed by glycerol kinase: SHJGH_1849, SHJGH_2580, SHJGH_2863.
sn-Glycerol 3-phosphate <=> Glycerone phosphate. sn-Glycerol 3-phosphate + FAD <=> Glycerone phosphate + FADH2 (R00848, EC 1.1.5.3). Catalysed by glycerol-3-phosphate dehydrogenase: SHJGH_2864, SHJGH_5632, SHJGH_7527, SHJGH_8072.
Acylglycerone phosphate <=> O-Alkylglycerone phosphate. Acylglycerone phosphate + Long-chain alcohol <=> O-Alkylglycerone phosphate + Long-chain acid anion (R04311, EC 2.5.1.26). Catalysed by alkyldihydroxyacetonephosphate synthase: SHJGH_8074.
N-Acetyl-D-glucosamine 6-phosphate <=> D-Glucosamine 6-phosphate. N-Acetyl-D-glucosamine 6-phosphate + H2O <=> D-Glucosamine 6-phosphate + Acetate (R02059, EC 3.5.1.25). Catalysed by N-acetylglucosamine-6-phosphate deacetylase: SHJGH_4595.
N-Acetyl-D-glucosamine 6-phosphate <=> N-Acetylmuramic acid 6-phosphate. (R)-Lactate + N-Acetyl-D-glucosamine 6-phosphate <=> N-Acetylmuramic acid 6-phosphate + H2O (R08555, EC 4.2.1.126). Catalysed by N-acetylmuramic acid 6-phosphate etherase: SHJGH_0518, SHJGH_4582.
cis-4-Hydroxy-D-proline <=> 1-Pyrroline-4-hydroxy-2-carboxylate. cis-4-Hydroxy-D-proline + Oxygen <=> 1-Pyrroline-4-hydroxy-2-carboxylate + Hydrogen peroxide (R04221, EC 1.4.3.3). Catalysed by D-amino-acid oxidase: SHJGH_7395.
Lactosylceramide <=> Globotriaosylceramide. H2O + Globotriaosylceramide <=> D-Galactose + Lactosylceramide (R05961, EC 3.2.1.22). Catalysed by alpha-galactosidase: SHJGH_0881, SHJGH_2290, SHJGH_7424, SHJGH_8183, SHJGH_8187.
Globotriaosylceramide <=> Globoside. H2O + Globoside <=> N-Acetyl-D-galactosamine + Globotriaosylceramide (R05963, EC 3.2.1.52). Catalysed by hexosaminidase: SHJGH_4052, SHJGH_4182, SHJGH_5745.
GM3 <=> GM2. GM2 + H2O <=> GM3 + N-Acetyl-D-galactosamine (R06004, EC 3.2.1.52). Catalysed by hexosaminidase: SHJGH_4052, SHJGH_4182, SHJGH_5745.
CDP-diacylglycerol <=> Phosphatidylglycerophosphate. CDP-diacylglycerol + sn-Glycerol 3-phosphate <=> CMP + Phosphatidylglycerophosphate (R01801, EC 2.7.8.5). Catalysed by CDP-diacylglycerol---glycerol-3-phosphate 3-phosphatidyltransferase: SHJGH_6602.
CDP-diacylglycerol + Phosphatidylglycerol <=> Cardiolipin. Phosphatidylglycerol + CDP-diacylglycerol <=> Cardiolipin + CMP (R02030, EC 2.7.8.41). Catalysed by cardiolipin synthase (CMP-forming): SHJGH_2570.
D-Glucose 6-phosphate <=> D-Glucose. ATP + D-Glucose <=> ADP + D-Glucose 6-phosphate (R00299, EC 2.7.1.2). Catalysed by glucokinase: SHJGH_2291, SHJGH_3374, SHJGH_4594, SHJGH_7071.
D-Glucose 6-phosphate <=> D-Fructose 6-phosphate (R00771, EC 5.3.1.9). Catalysed by glucose-6-phosphate isomerase: SHJGH_3162, SHJGH_7334.
D-Glucose 6-phosphate <=> 1D-myo-Inositol 3-phosphate (R07324, EC 5.5.1.4). Catalysed by myo-inositol-1-phosphate synthase: SHJGH_0558, SHJGH_4936.
D-Ornithine <=> 5-Amino-2-oxopentanoic acid. D-Ornithine + H2O + Oxygen <=> 5-Amino-2-oxopentanoic acid + Ammonia + Hydrogen peroxide (R02457, EC 1.4.3.3). Catalysed by D-amino-acid oxidase: SHJGH_7395.
D-Ornithine <=> D-Arginine. D-Arginine + H2O <=> D-Ornithine + Urea (R02458, EC 3.5.3.10). Catalysed by guanidinobutyrase / D-arginase: SHJGH_4033.
Lactosylceramide <=> Glucosylceramide. Lactosylceramide + H2O <=> Glucosylceramide + D-Galactose (R03355, EC 3.2.1.23). Catalysed by beta-galactosidase: SHJGH_1413, SHJGH_6974, SHJGH_7860, SHJGH_8209.
Lactosylceramide sulfate <=> Gangliotriaosylceramide-II3 sulfate. Gangliotriaosylceramide-II3 sulfate + H2O <=> Lactosylceramide sulfate + N-Acetyl-D-galactosamine (R12963, EC 3.2.1.52). Catalysed by hexosaminidase: SHJGH_4052, SHJGH_4182, SHJGH_5745.
Glutathione <=> Cys-Gly. Glutathione + H2O <=> Cys-Gly + L-Glutamate (R00494, EC 3.4.19.13). Catalysed by gamma-glutamyltranspeptidase / glutathione hydrolase: SHJGH_7153, SHJGH_7173, SHJGH_8394.
Cys-Gly <=> Glycine + L-Cysteine. Cys-Gly + H2O <=> L-Cysteine + Glycine (R00899, EC 3.4.11.1, 3.4.11.2). Catalysed by leucyl aminopeptidase: SHJGH_3423; aminopeptidase N: SHJGH_3257, SHJGH_3893, SHJGH_3909.
Glutathione <=> (5-L-Glutamyl)-L-amino acid. Glutathione + L-Amino acid <=> Cys-Gly + (5-L-Glutamyl)-L-amino acid (R01262, EC 2.3.2.2). Catalysed by gamma-glutamyltranspeptidase / glutathione hydrolase: SHJGH_7153, SHJGH_7173, SHJGH_8394.
R-S-Glutathione <=> R-S-Cysteinylglycine. R-S-Glutathione + H2O <=> R-S-Cysteinylglycine + L-Glutamate (R03916, EC 2.3.2.2). Catalysed by gamma-glutamyltranspeptidase / glutathione hydrolase: SHJGH_7153, SHJGH_7173, SHJGH_8394.
R-S-Cysteinylglycine <=> S-Substituted L-cysteine. R-S-Cysteinylglycine + H2O <=> S-Substituted L-cysteine + Glycine (R04951, EC 3.4.11.1, 3.4.11.2). Catalysed by leucyl aminopeptidase: SHJGH_3423; aminopeptidase N: SHJGH_3257, SHJGH_3893, SHJGH_3909.
Glutathione disulfide <=> Glutathione. Hydrogen peroxide + 2 Glutathione <=> Glutathione disulfide + 2 H2O (R00274, EC 1.11.1.9). Catalysed by glutathione peroxidase: SHJGH_4460.
L-Fuculose 1-phosphate <=> Glycerone phosphate. L-Fuculose 1-phosphate <=> Glycerone phosphate + (S)-Lactaldehyde (R02262, EC 4.1.2.17). Catalysed by L-fuculose-phosphate aldolase: SHJGH_3066.
L-Fucose <=> L-Fucono-1,5-lactone. L-Fucose + NAD+ <=> L-Fucono-1,5-lactone + NADH + H+ (R08926, EC 1.1.1.122). Catalysed by D-threo-aldose 1-dehydrogenase: SHJGH_0815, SHJGH_7617, SHJGH_8161.
L-Fucono-1,5-lactone <=> L-Fuconate. L-Fucono-1,5-lactone + H2O <=> L-Fuconate (R10689, EC 3.1.1.120). Catalysed by L-fucono-1,5-lactonase: SHJGH_7619.
Nitroalkane <=> Nitrite. Ethylnitronate + Oxygen + Reduced FMN <=> Acetaldehyde + Nitrite + FMN + H2O (R00025, EC 1.13.12.16). Catalysed by nitronate monooxygenase: SHJGH_3808.
Peptide <=> L-Proline. Peptide + H2O <=> L-Proline + Peptide (R00135, EC 3.4.11.5). Catalysed by proline iminopeptidase: SHJGH_0283.
4-Carboxy-4-hydroxy-2-oxoadipate <=> Oxaloacetate. 4-Carboxy-4-hydroxy-2-oxoadipate <=> Oxaloacetate + Pyruvate (R00350, EC 4.1.3.17). Catalysed by 4-hydroxy-4-methyl-2-oxoglutarate aldolase: SHJGH_8490.
4-Hydroxy-2-oxoglutarate <=> Glyoxylate. 4-Hydroxy-2-oxoglutarate <=> Pyruvate + Glyoxylate (R00470, EC 4.1.3.42). Catalysed by 2-dehydro-3-deoxyphosphogluconate aldolase / (4S)-4-hydroxy-2-oxoglutarate aldolase: SHJGH_3553, SHJGH_8192.
Formamide <=> Ammonia. Formamide + H2O <=> Formate + Ammonia (R00524, EC 3.5.1.49). Catalysed by formamidase: SHJGH_1488.
L-Asparagine <=> L-Aspartate. ATP + L-Aspartate + L-Glutamine + H2O <=> AMP + Diphosphate + L-Asparagine + L-Glutamate (R00578, EC 6.3.5.4). Catalysed by asparagine synthase (glutamine-hydrolysing): SHJGH_1965, SHJGH_3692, SHJGH_6762, SHJGH_7941, SHJGH_8294.
ITP <=> IMP. ITP + H2O <=> IMP + Diphosphate (R00720, EC 3.6.1.66). Catalysed by XTP/dITP diphosphohydrolase: SHJGH_4130.
ITP <=> IDP. ATP + IDP <=> ADP + ITP (R00722, EC 2.7.4.6). Catalysed by nucleoside-diphosphate kinase: SHJGH_3869.
Ethanol <=> Acetaldehyde. Ethanol + NADP+ <=> Acetaldehyde + NADPH + H+ (R00746, EC 1.1.1.2). Catalysed by alcohol dehydrogenase (NADP+): SHJGH_5819.
Ethanol <=> Acetaldehyde. Ethanol + NAD+ <=> Acetaldehyde + NADH + H+ (R00754, EC 1.1.1.1). Catalysed by S-(hydroxymethyl)glutathione dehydrogenase / alcohol dehydrogenase: SHJGH_2918; acetaldehyde dehydrogenase / alcohol dehydrogenase: SHJGH_1319; alcohol dehydrogenase, propanol-preferring: SHJGH_0298, SHJGH_0604, SHJGH_1331, SHJGH_3998.
D-Sorbitol <=> D-Fructose. D-Sorbitol + NAD+ <=> D-Fructose + NADH + H+ (R00875, EC 1.1.1.14). Catalysed by L-iditol 2-dehydrogenase: SHJGH_3658.
Dolichyl phosphate D-mannose <=> GDP-mannose + Dolichyl phosphate. GDP-mannose + Dolichyl phosphate <=> GDP + Dolichyl phosphate D-mannose (R01009, EC 2.4.1.83). Catalysed by dolichol-phosphate mannosyltransferase: SHJGH_2622, SHJGH_5593.
D-Ribose <=> D-Ribose 5-phosphate. ATP + D-Ribose <=> ADP + D-Ribose 5-phosphate (R01051, EC 2.7.1.15). Catalysed by ribokinase: SHJGH_3273, SHJGH_4013.
ADP-ribose <=> D-Ribose 5-phosphate. ADP-ribose + H2O <=> AMP + D-Ribose 5-phosphate (R01054, EC 3.6.1.13, 3.6.1.-). Catalysed by ADP-ribose diphosphatase: SHJGH_7046; ADP-ribose diphosphatase: SHJGH_4760.
Butanal <=> Butanoyl-CoA. Butanal + CoA + NAD+ <=> Butanoyl-CoA + NADH + H+ (R01172, EC 1.2.1.10). Catalysed by acetaldehyde dehydrogenase / alcohol dehydrogenase: SHJGH_1319.
O-Acetyl-L-homoserine <=> L-Homocysteine. O-Acetyl-L-homoserine + Hydrogen sulfide <=> L-Homocysteine + Acetate (R01287, EC 2.5.1.49). Catalysed by O-acetylhomoserine (thiol)-lyase: SHJGH_1175, SHJGH_1178.
Acyl-[acyl-carrier protein] <=> trans-2,3-Dehydroacyl-[acyl-carrier protein]. Acyl-[acyl-carrier protein] + NADP+ <=> trans-2,3-Dehydroacyl-[acyl-carrier protein] + NADPH + H+ (R01404, EC 1.3.1.104). Catalysed by enoyl-[acyl-carrier protein] reductase III: SHJGH_1027.
5-Methylcytosine <=> Thymine. 5-Methylcytosine + H2O <=> Thymine + Ammonia (R01411, EC 3.5.4.1). Catalysed by cytosine/creatinine deaminase: SHJGH_5523.
1,4-beta-D-Xylan <=> D-Xylose. D-Xylose + 1,4-beta-D-Xylan <=> 1,4-beta-D-Xylan + H2O (R01433, EC 3.2.1.37). Catalysed by xylan 1,4-beta-xylosidase: SHJGH_2551.
D-Xylose <=> D-Xylulose (R01432, EC 5.3.1.5). Catalysed by xylose isomerase: SHJGH_2383.
D-Xylose <=> Xylitol. Xylitol + Oxygen <=> D-Xylose + Hydrogen peroxide (R07152, EC 1.1.3.41). Catalysed by alditol oxidase: SHJGH_6977.
Cob(I)alamin <=> Cobamide coenzyme. ATP + Cob(I)alamin <=> Triphosphate + Cobamide coenzyme (R01492, EC 2.5.1.17). Catalysed by cob(I)alamin adenosyltransferase: SHJGH_6223; cob(I)alamin adenosyltransferase: SHJGH_3074.
Deoxycytidine <=> dCMP. dCMP + H2O <=> Deoxycytidine + Orthophosphate (R01664, EC 3.1.3.5). Catalysed by 5'-nucleotidase: SHJGH_4694; 5'-nucleotidase: SHJGH_4100.
Pyridoxal <=> Pyridoxine. Pyridoxine + NADP+ <=> Pyridoxal + NADPH + H+ (R01708, EC 1.1.1.65). Catalysed by pyridoxine 4-dehydrogenase: SHJGH_0687, SHJGH_1839, SHJGH_1938.
Pyridoxal <=> Pyridoxamine. Pyridoxamine + H2O + Oxygen <=> Pyridoxal + Ammonia + Hydrogen peroxide (R01710, EC 1.4.3.5). Catalysed by pyridoxamine 5'-phosphate oxidase: SHJGH_4492, SHJGH_4516.
Pyridoxal <=> Pyridoxine. Pyridoxine + Oxygen <=> Pyridoxal + Hydrogen peroxide (R01711, EC 1.4.3.5). Catalysed by pyridoxamine 5'-phosphate oxidase: SHJGH_4492, SHJGH_4516.
(R)-S-Lactoylglutathione <=> (R)-Lactate. (R)-S-Lactoylglutathione + H2O <=> Glutathione + (R)-Lactate (R01736, EC 3.1.2.6). Catalysed by hydroxyacylglutathione hydrolase: SHJGH_0531, SHJGH_2697.
O-Acetyl-L-homoserine <=> L-Homoserine. Acetyl-CoA + L-Homoserine <=> CoA + O-Acetyl-L-homoserine (R01776, EC 2.3.1.31). Catalysed by homoserine O-acetyltransferase/O-succinyltransferase: SHJGH_1174.
Quinate <=> 3-Dehydroquinate. Quinate + NAD+ <=> 3-Dehydroquinate + NADH + H+ (R01872, EC 1.1.1.24). Catalysed by quinate/shikimate dehydrogenase (NAD+): SHJGH_7329.
D-Glucosamine <=> D-Glucosaminide. D-Glucosamine + D-Glucosaminide <=> D-Glucosaminide + H2O (R01966, EC 3.2.1.165). Catalysed by exo-1,4-beta-D-glucosaminidase: SHJGH_1954.
O-Acetyl-L-homoserine <=> L-Homocysteine. O-Acetyl-L-homoserine + Thiosulfate + Thioredoxin + H+ <=> L-Homocysteine + Sulfite + Thioredoxin disulfide + Acetate (R02026). Catalysed by cystathionine gamma-synthase: SHJGH_5825; O-acetylhomoserine (thiol)-lyase: SHJGH_1175, SHJGH_1178.
Imidazole-4-acetaldehyde <=> Imidazole-4-acetate. Imidazole-4-acetaldehyde + NAD+ + H2O <=> Imidazole-4-acetate + NADH + H+ (R04065, EC 1.2.1.3). Catalysed by aldehyde dehydrogenase (NAD+): SHJGH_0262, SHJGH_0683, SHJGH_1940, SHJGH_2919, SHJGH_5282, SHJGH_5788.
N-Methylhistamine <=> Methylimidazole acetaldehyde. N-Methylhistamine + H2O + Oxygen <=> Methylimidazole acetaldehyde + Ammonia + Hydrogen peroxide (R04674, EC 1.4.3.4). Catalysed by monoamine oxidase: SHJGH_4570.
Mannitol <=> D-Mannitol 1-phosphate. D-Mannitol 1-phosphate + H2O <=> Mannitol + Orthophosphate (R02167, EC 3.1.3.22). Catalysed by mannitol-1-/sugar-/sorbitol-6-phosphatase: SHJGH_3605.
Nicotinamide-beta-riboside <=> Nicotinamide. Nicotinamide-beta-riboside + Orthophosphate <=> Nicotinamide + alpha-D-Ribose 1-phosphate (R02294, EC 2.4.2.1). Catalysed by purine-nucleoside phosphorylase: SHJGH_5793.
Nicotinamide-beta-riboside <=> Nicotinamide D-ribonucleotide. Nicotinamide D-ribonucleotide + H2O <=> Nicotinamide-beta-riboside + Orthophosphate (R02323, EC 3.1.3.5). Catalysed by 5'-nucleotidase: SHJGH_4694; 5'-nucleotidase: SHJGH_4100.
Nicotinamide D-ribonucleotide <=> NAD+. NAD+ + H2O <=> AMP + Nicotinamide D-ribonucleotide (R00103, EC 3.6.1.22). Catalysed by NAD+ diphosphatase: SHJGH_6054.
Nicotinamide D-ribonucleotide <=> NAD+. ATP + Nicotinamide D-ribonucleotide <=> Diphosphate + NAD+ (R00137, EC 2.7.7.18). Catalysed by nicotinate-nucleotide adenylyltransferase: SHJGH_3839.
L-Rhamnose <=> L-Rhamnulose (R02437, EC 5.3.1.14). Catalysed by L-rhamnose isomerase / sugar isomerase: SHJGH_7796.
L-Rhamnulose <=> L-Rhamnulose 1-phosphate. ATP + L-Rhamnulose <=> ADP + L-Rhamnulose 1-phosphate (R03014, EC 2.7.1.5). Catalysed by rhamnulokinase: SHJGH_7794.
Deoxycytidine <=> Deoxyuridine. Deoxycytidine + H2O <=> Deoxyuridine + Ammonia (R02485, EC 3.5.4.5). Catalysed by cytidine deaminase: SHJGH_5770.
Deoxyuridine <=> dUMP. ATP + Deoxyuridine <=> ADP + dUMP (R02099, EC 2.7.1.21). Catalysed by thymidine kinase: SHJGH_6711.
Deoxyuridine <=> dUMP. dUMP + H2O <=> Deoxyuridine + Orthophosphate (R02102, EC 3.1.3.5). Catalysed by 5'-nucleotidase: SHJGH_4694; 5'-nucleotidase: SHJGH_4100.
Deoxyuridine <=> Uracil. Deoxyuridine + Orthophosphate <=> Uracil + 2-Deoxy-D-ribose 1-phosphate (R02484, EC 2.4.2.4, 2.4.2.1). Catalysed by thymidine phosphorylase: SHJGH_5771; purine-nucleoside phosphorylase: SHJGH_5793.
(R)-S-Lactoylglutathione <=> Methylglyoxal. (R)-S-Lactoylglutathione <=> Glutathione + Methylglyoxal (R02530, EC 4.4.1.5). Catalysed by lactoylglutathione lyase: SHJGH_3901.
Prostaglandin F2alpha <=> Prostaglandin E2. Prostaglandin F2alpha + NADP+ <=> Prostaglandin E2 + NADPH + H+ (R02581, EC 1.1.1.184, 1.1.1.189). Catalysed by carbonyl reductase 1: SHJGH_0985.
beta-D-Fructose 6-phosphate <=> alpha-D-Glucose 6-phosphate. alpha-D-Glucose 6-phosphate <=> beta-D-Fructose 6-phosphate (R02740, EC 5.3.1.9). Catalysed by glucose-6-phosphate isomerase: SHJGH_3162, SHJGH_7334.
2-Deoxy-D-ribose 5-phosphate <=> D-Glyceraldehyde 3-phosphate. 2-Deoxy-D-ribose 5-phosphate <=> D-Glyceraldehyde 3-phosphate + Acetaldehyde (R01066, EC 4.1.2.4). Catalysed by deoxyribose-phosphate aldolase: SHJGH_5789.
2-Deoxy-D-ribose 5-phosphate <=> Deoxyribose. 2-Deoxy-D-ribose 5-phosphate + ADP <=> Deoxyribose + ATP (R02750, EC 2.7.1.15). Catalysed by ribokinase: SHJGH_3273, SHJGH_4013.
3-Oxoacyl-[acyl-carrier protein] <=> (3R)-3-Hydroxyacyl-[acyl-carrier protein]. (3R)-3-Hydroxyacyl-[acyl-carrier protein] + NADP+ <=> 3-Oxoacyl-[acyl-carrier protein] + NADPH + H+ (R02767, EC 1.1.1.100). Catalysed by 3-oxoacyl-[acyl-carrier protein] reductase: SHJGH_0384, SHJGH_0788, SHJGH_0789, SHJGH_1530, SHJGH_1712, SHJGH_2474, SHJGH_2523, SHJGH_3031, SHJGH_3052, SHJGH_3758, SHJGH_5700.
UDP-N-acetylmuramoyl-L-alanine <=> UDP-N-acetylmuramoyl-L-alanyl-D-glutamate. ATP + UDP-N-acetylmuramoyl-L-alanine + D-Glutamate <=> ADP + Orthophosphate + UDP-N-acetylmuramoyl-L-alanyl-D-glutamate (R02783, EC 6.3.2.9). Catalysed by UDP-N-acetylmuramoylalanine--D-glutamate ligase: SHJGH_3331.
